Cardiolipin Biosynthesis CL(i-15:0/19:0/22:0/25:0) (SMP0710970)

Organism: Rattus norvegicus
Category: Metabolite Pathway / Metabolic
Propagated by homology from SMP0245791

Summary:
Cardiolipin (CL) is an important component of the inner mitochondrial membrane where it constitutes about 20% of the total lipid composition. It is essential for the optimal function of numerous enzymes that are involved in mitochondrial energy metabolism (Wikipedia). Cardiolipin biosynthesis occurs mainly in the mitochondria, but there also exists an alternative synthesis route for CDP-diacylglycerol that takes place in the endoplasmic reticulum. This second route may supplement this pathway. All membrane-localized enzymes are coloured dark green in the image. First, dihydroxyacetone phosphate (or glycerone phosphate) from glycolysis is used by the cytosolic enzyme glycerol-3-phosphate dehydrogenase [NAD(+)] to synthesize sn-glycerol 3-phosphate. Second, the mitochondrial outer membrane enzyme glycerol-3-phosphate acyltransferase esterifies an acyl-group to the sn-1 position of sn-glycerol 3-phosphate to form 1-acyl-sn-glycerol 3-phosphate (lysophosphatidic acid or LPA). Third, the enzyme 1-acyl-sn-glycerol-3-phosphate acyltransferase converts LPA into phosphatidic acid (PA or 1,2-diacyl-sn-glycerol 3-phosphate) by esterifying an acyl-group to the sn-2 position of the glycerol backbone. PA is then transferred to the inner mitochondrial membrane to continue cardiolipin synthesis. Fourth, magnesium-dependent phosphatidate cytidylyltransferase catalyzes the conversion of PA into CDP-diacylglycerol. Fifth, CDP-diacylglycerol--glycerol-3-phosphate 3-phosphatidyltransferase synthesizes phosphatidylglycerophosphate (PGP). Sixth, phosphatidylglycerophosphatase and protein-tyrosine phosphatase dephosphorylates PGP to form phosphatidylglycerol (PG). Last, cardiolipin synthase catalyzes the synthesis of cardiolipin by transferring a phosphatidyl group from a second CDP-diacylglycerol to PG. It requires a divalent metal cation cofactor.

References:
PMID 15057822, PMID 22673903, PMID 15489334, PMID 15632090